One subsystem of 1496.17315.PATRIC.KEGGprot.bhi (csbl/cdifficile_diet_interactions), a genome-scale metabolic model of an organism or community that the file does not name: 8 reactions and 9 genes.
The model file names no subsystems; reactions are grouped by the subsystem or pathway that their identifiers have in BiGG, VMH, KEGG or MetaCyc, so a group may be only a fragment of its pathway.
Gene identifiers with a prefix, such as cdf:CD630_08900, appear to be sequence matches in KEGG and can belong to other species.

1. S-adenosylmethioninamine:cadaverine 3-aminopropyltransferase, EC 2.5.1.16
   Cadaverine + S-Adenosylmethioninamine <=> Aminopropylcadaverine + H+ + 5-Methylthioadenosine  (cytosol)
   Genes: cdf:CD630_08900

2. (5-Glutamyl)-peptide:amino-acid 5-glutamyltransferase, EC 2.3.2.2
   R-S-Glutathione + H2O <=> R-S-Cysteinylglycine + L-Glutamate  (cytosol)
   Genes: cdf:CD630_15340 or hpaz:K756_11830

3. Glutathione Gamma-Glutamylaminopeptidase, EC 2.3.2.2, 3.4.19.13
   H2O + GSH <=> L-Glutamate + Cys-Gly  (cytosol)
   Genes: cdf:CD630_15340 or hpaz:K756_11830

4. L-cysteinylglycine dipeptidase, EC 3.4.11.1, 3.4.11.2, 3.4.11.23
   Cys-Gly + H2O <=> Glycine + L-Cysteine  (cytosol)
   Genes: ise:JBKA6_1364 or fla:SY85_08705 or cdf:CD630_07080 or cdc:CD196_1162

5. Cytosol Aminopeptidase, EC 3.4.11.1, 3.4.11.2, 3.4.11.23
   R-S-Cysteinylglycine + H2O <=> R-S-Alanine + Glycine  (cytosol)
   Genes: ise:JBKA6_1364 or fla:SY85_08705 or cdf:CD630_07080 or cdc:CD196_1162

6. Glutathione:L-Amino-Acid 5-Glutamyltransferase, EC 2.3.2.2
   L-Amino acid + GSH <=> (5-L-Glutamyl)-L-amino acid + Cys-Gly  (cytosol)
   Genes: cdf:CD630_15340 or hpaz:K756_11830

7. Glutathione Reductase (Nadph), EC 1.6.4.2, 1.8.1.7
   Oxidized glutathione + NADPH + H+ <=> NADP + 2 GSH  (cytosol)
   Genes: llm:llmg_2331

8. GLUTATHIONE PEROXIDASE 6, EC 1.11.1.9
   H2O2 + 2 GSH => 2 H2O + Oxidized glutathione  (cytosol)
   Genes: hyh:D3Y59_01250

Genes: cdf:CD630_08900, ise:JBKA6_1364, fla:SY85_08705, cdf:CD630_07080, cdc:CD196_1162, llm:llmg_2331, hyh:D3Y59_01250, cdf:CD630_15340, hpaz:K756_11830

Subsystem: Glutathione metabolism